Fatty acid elongation in Lactobacillus taiwanensis
Subsystem of Lactobacillus taiwanensis strain 609u (Tjmoutinho/Lactobacillus), a genome-scale metabolic model of Lactobacillus taiwanensis. It holds 6 reactions and 1 gene.
The model file names no subsystems; reactions are grouped by the subsystem or pathway that their identifiers have in BiGG, VMH, KEGG or MetaCyc, so a group may be only a fragment of its pathway.

- Acetyl-CoA + Hexanoyl-CoA <-> CoA + 3-Oxooctanoyl-CoA in the cytosol. Hexanoyl-CoA:acetyl-CoA C-acyltransferase (EC 2.3.1.16), encoded by 508451_._3_._peg_._191.
- Acetyl-CoA + Octanoyl-CoA <-> CoA + 3-Oxodecanoyl-CoA in the cytosol. Octanoyl-CoA:acetyl-CoA C-acyltransferase (EC 2.3.1.16), encoded by 508451_._3_._peg_._191.
- Acetyl-CoA + Myristoyl-CoA <-> CoA + 3-Oxopalmitoyl-CoA in the cytosol. myristoyl-CoA:acetylCoA C-myristoyltransferase (EC 2.3.1.155, 2.3.1.16), encoded by 508451_._3_._peg_._191.
- Acetyl-CoA + Decanoyl-CoA <-> CoA + 3-Oxododecanoyl-CoA in the cytosol. Decanoyl-CoA:acetyl-CoA C-acyltransferase (EC 2.3.1.16), encoded by 508451_._3_._peg_._191.
- Acetyl-CoA + Butyryl-CoA <-> CoA + 3-Oxohexanoyl-CoA in the cytosol. butanoyl-CoA:acetyl-CoA C-butanoyltransferase (EC 2.3.1.16, 2.3.1.9), encoded by 508451_._3_._peg_._191 or 508451_._3_._peg_._191.
- Acetyl-CoA + Lauroyl-CoA <-> CoA + 3-Oxotetradecanoyl-CoA in the cytosol. Lauroyl-CoA:acetyl-CoA C-acyltransferase (EC 2.3.1.16), encoded by 508451_._3_._peg_._191.